Gut microbiome atlas model msp_0308: Purine metabolism
Organism: [Clostridium] saccharolyticum 2 (metagenomic species pangenome msp_0308)
72 reactions.
The model file names no subsystems; reactions are grouped by the subsystem or pathway that their identifiers have in BiGG, VMH, KEGG or MetaCyc, so a group may be only a fragment of its pathway.

1. ATP phosphohydrolase (protein-secreting) (rxn00062), EC 3.6.1.3, 3.6.1.5, 3.6.1.8, 3.6.1.15, 3.6.3.1, 3.6.3.2, 3.6.3.3, 3.6.3.4, 3.6.3.5, 3.6.3.6, 3.6.3.7, 3.6.3.8, 3.6.3.9, 3.6.3.10, 3.6.3.11, 3.6.3.12, 3.6.3.14, 3.6.3.15, 3.6.3.16, 3.6.3.17, 3.6.3.18, 3.6.3.19, 3.6.3.20, 3.6.3.21, 3.6.3.22, 3.6.3.23, 3.6.3.24, 3.6.3.25, 3.6.3.26, 3.6.3.27, 3.6.3.28, 3.6.3.29, 3.6.3.30, 3.6.3.31, 3.6.3.32, 3.6.3.33, 3.6.3.34, 3.6.3.35, 3.6.3.36, 3.6.3.37, 3.6.3.38, 3.6.3.39, 3.6.3.40, 3.6.3.41, 3.6.3.42, 3.6.3.43, 3.6.3.44, 3.6.3.46, 3.6.3.47, 3.6.3.48, 3.6.3.49, 3.6.3.50, 3.6.3.51, 3.6.3.52, 3.6.3.53, 3.6.4.1, 3.6.4.2, 3.6.4.3, 3.6.4.4, 3.6.4.5, 3.6.4.6, 3.6.4.7, 3.6.4.8, 3.6.4.9, 3.6.4.10, 3.6.4.11, 3.6.1.-
   H2O + ATP → ADP + Phosphate + H+  (cytosol)

2. ATP pyrophosphohydrolase (rxn00063), EC 3.6.1.8
   H2O + ATP → PPi + AMP  (cytosol)

3. ATP pyrophosphate-lyase (cyclizing) (rxn00065), EC 4.6.1.1
   ATP → PPi + cAMP  (cytosol)

4. Adenosine 3',5'-phosphate 5'-nucleotidohydrolase (rxn00140), EC 3.1.4.17
   H2O + cAMP → AMP  (cytosol)

5. ATP:AMP phosphotransferase (rxn00097), EC 2.7.4.3
   ATP + AMP ⇌ 2 ADP  (cytosol)

6. AMP phosphoribohydrolase (rxn00131), EC 3.2.2.4
   H2O + AMP ⇌ ribose-5-phosphate + Adenine  (cytosol)

7. AMP:pyrophosphate phosphoribosyltransferase (rxn00139), EC 2.4.2.7, 2.4.2.8
   PRPP + Adenine → PPi + AMP  (cytosol)

8. Adenine aminohydrolase (rxn00926), EC 3.5.4.2
   H2O + H+ + Adenine → NH3 + HYXN  (cytosol)

9. IMP:pyrophosphate phosphoribosyltransferase (rxn00836), EC 2.4.2.8
   PRPP + HYXN → PPi + IMP  (cytosol)

10. Inosine 5'-monophosphate phosphohydrolase (rxn00831), EC 3.1.3.5, 3.1.3.5
   H2O + IMP → Phosphate + H+ + Inosine  (cytosol)

11. Inosine ribohydrolase (rxn01299), EC 3.2.2.1, 3.2.2.2, 3.2.2.8
   H2O + Inosine ⇌ D-Ribose + HYXN  (cytosol)

12. Adenosine ribohydrolase (rxn00927), EC 3.2.2.1, 3.2.2.7, 3.2.2.8
   H2O + Adenosine ⇌ D-Ribose + Adenine  (cytosol)

13. Guanosine ribohydrolase (rxn01226), EC 3.2.2.1, 3.2.2.8
   H2O + Guanosine ⇌ D-Ribose + Guanine  (cytosol)

14. Xanthosine ribohydrolase (rxn01545), EC 3.2.2.1, 3.2.2.8
   H2O + Xanthosine ⇌ D-Ribose + XAN  (cytosol)

15. Xanthine:NAD+ oxidoreductase (rxn01297), EC 1.17.1.4, 1.1.1.204
   H2O + NAD + HYXN ⇌ NADH + H+ + XAN  (cytosol)

16. xanthine:NAD+ oxidoreductase (rxn01522), EC 1.17.1.4, 1.1.1.204
   H2O + NAD + XAN → NADH + H+ + Urate  (cytosol)

17. XMP:pyrophosphate phosphoribosyltransferase (rxn01544), EC 2.4.2.22, 2.4.2.8
   PRPP + XAN → PPi + XMP  (cytosol)

18. IMP:NAD+ oxidoreductase (rxn00834), EC 1.1.1.205
   H2O + NAD + IMP ⇌ NADH + H+ + XMP  (cytosol)

19. Xanthosine-5'-phosphate:ammonia ligase (AMP-forming) (rxn00916), EC 6.3.4.1, 6.3.5.2
   ATP + NH3 + XMP ⇌ PPi + AMP + H+ + GMP  (cytosol)

20. ATP:(d)GMP phosphotransferase (rxn00239), EC 2.7.4.8
   ATP + GMP ⇌ ADP + GDP  (cytosol)

21. Guanosine 5'-monophosphate phosphohydrolase (rxn00913), EC 3.1.3.5, 3.1.3.5
   H2O + GMP → Phosphate + H+ + Guanosine  (cytosol)

22. guanosine:orthophosphate ribosyltransferase (rxn01548), EC 2.4.2.1, 2.4.2.15
   Phosphate + H+ + Guanosine ⇌ Guanine + Ribose 1-phosphate  (cytosol)

23. GMP:pyrophosphate phosphoribosyltransferase (rxn00915), EC 2.4.2.7, 2.4.2.8, 2.4.2.22
   PRPP + Guanine → PPi + GMP  (cytosol)

24. Deoxyguanosine:orthophosphate ribosyltransferase (rxn01446), EC 2.4.2.1, 2.4.2.4
   Phosphate + H+ + Deoxyguanosine ⇌ Guanine + deoxyribose-1-phosphate  (cytosol)

25. Deoxyadenosine:orthophosphate ribosyltransferase (rxn01859), EC 2.4.2.1, 2.4.2.4
   Phosphate + H+ + Deoxyadenosine ⇌ Adenine + deoxyribose-1-phosphate  (cytosol)

26. Adenosine:orthophosphate ribosyltransferase (rxn01138), EC 2.4.2.1
   Phosphate + H+ + Adenosine ⇌ Adenine + Ribose 1-phosphate  (cytosol)

27. inosine:orthophosphate ribosyltransferase (rxn01358), EC 2.4.2.1, 2.4.2.15
   Phosphate + H+ + Inosine ⇌ HYXN + Ribose 1-phosphate  (cytosol)

28. Deoxyinosine:orthophosphate ribosyltransferase (rxn01985), EC 2.4.2.1, 2.4.2.4
   Phosphate + H+ + Deoxyinosine ⇌ HYXN + deoxyribose-1-phosphate  (cytosol)

29. Xanthosine:orthophosphate ribosyltransferase (rxn01649), EC 2.4.2.1
   Phosphate + H+ + Xanthosine ⇌ XAN + Ribose 1-phosphate  (cytosol)

30. Xanthosine-5'-phosphate:L-glutamine amido-ligase (AMP-forming) (rxn00917), EC 6.3.5.2
   H2O + ATP + L-Glutamine + XMP → PPi + AMP + L-Glutamate + H+ + GMP  (cytosol)

31. Xanthosine 5'-phosphate phosphohydrolase (rxn01961), EC 3.1.3.5, 3.1.3.5
   H2O + XMP → Phosphate + H+ + Xanthosine  (cytosol)

32. IMP 1,2-hydrolase (decyclizing) (rxn00832), EC 3.5.4.10
   H2O + IMP ⇌ FAICAR  (cytosol)

33. IMP:L-aspartate ligase (GDP-forming) (rxn00838), EC 6.3.4.4
   GTP + L-Aspartate + IMP ⇌ Phosphate + GDP + 2 H+ + Adenylosuccinate  (cytosol)

34. N6-(1,2-Dicarboxyethyl)AMP AMP-lyase (rxn00800), EC 4.3.2.2
   Adenylosuccinate ⇌ AMP + Fumarate  (cytosol)

35. 1-(5'-Phosphoribosyl)-5-amino-4-(N-succinocarboxamide)-imidazole (rxn03136), EC 4.3.2.2
   SAICAR ⇌ Fumarate + AICAR  (cytosol)

36. 10-Formyltetrahydrofolate:5'-phosphoribosyl-5-amino-4- (rxn03137), EC 2.1.2.3
   10-Formyltetrahydrofolate + AICAR → Tetrahydrofolate + FAICAR  (cytosol)

37. Adenosine 5'-monophosphate phosphohydrolase (rxn00132), EC 3.1.3.5, 3.1.3.5
   H2O + AMP → Phosphate + H+ + Adenosine  (cytosol)

38. Adenosine aminohydrolase (rxn01137), EC 3.5.4.4
   H2O + H+ + Adenosine → NH3 + Inosine  (cytosol)

39. P1,P4-Bis(5'-adenosyl) tetraphosphate nucleotidohydrolase (rxn00133), EC 3.6.1.17
   H2O + AppppA → ATP + AMP  (cytosol)

40. Guanosine 5'-triphosphate pyrophosphohydrolase (rxn00301), EC 3.6.1.8, 3.6.1.19
   H2O + GTP → PPi + GMP  (cytosol)

41. ATP:GTP 3'-pyrophosphotransferase (rxn00303), EC 2.7.6.5
   ATP + GTP → AMP + Guanosine 5'-triphosphate,3'-diphosphate  (cytosol)

42. Guanosine 3'-diphosphate 5'-triphosphate 5'-phosphohydrolase (rxn02449), EC 3.6.1.11, 3.6.1.40
   H2O + Guanosine 5'-triphosphate,3'-diphosphate → Phosphate + H+ + Guanosine 3',5'-bis(diphosphate)  (cytosol)

43. Guanosine-3',5'-bis(diphosphate) 3'-pyrophosphohydrolase (rxn00242), EC 3.1.7.2
   H2O + Guanosine 3',5'-bis(diphosphate) → PPi + GDP  (cytosol)

44. GTP:pyruvate O2-phosphotransferase (rxn00304), EC 2.7.1.40
   GDP + Phosphoenolpyruvate → Pyruvate + GTP  (cytosol)

45. GTP pyrophosphate-lyase (cyclizing) (rxn00307), EC 4.6.1.1, 4.6.1.2
   GTP → PPi + cGMP  (cytosol)

46. Guanosine 3',5'-cyclic phosphate 5'-nucleotidohydrolase (rxn00920), EC 3.1.4.17, 3.1.4.35
   H2O + cGMP → GMP  (cytosol)

47. 3'-Phosphoadenylylsulfate nucleotidohydrolase (rxn00359), EC 3.6.1.9, 3.6.2.2
   H2O + 3-phosphoadenylylsulfate → Adenosine 3-5-bisphosphate + Sulfate + H+  (cytosol)

48. Inosine 5'-triphosphate pyrophosphohydrolase (rxn00514), EC 3.6.1.8, 3.6.1.19
   H2O + ITP → PPi + IMP  (cytosol)

49. ADPribose ribophosphohydrolase (rxn00775), EC 3.6.1.13
   H2O + ADPribose → AMP + ribose-5-phosphate  (cytosol)

50. 5-Phosphoribosylamine:pyrophosphate phosphoribosyltransferase (rxn00790), EC 2.4.2.14
   H2O + L-Glutamine + PRPP → PPi + L-Glutamate + 5-Phosphoribosylamine  (cytosol)

51. 5-Phospho-D-ribosylamine:glycine ligase (ADP-forming) (rxn02895), EC 6.3.4.13
   ATP + Glycine + 5-Phosphoribosylamine → ADP + Phosphate + H+ + GAR  (cytosol)

52. 10-Formyltetrahydrofolate:5'-phosphoribosylglycinamide (rxn03004), EC 2.1.2.2
   10-Formyltetrahydrofolate + GAR → H+ + Tetrahydrofolate + N-Formyl-GAR  (cytosol)

53. 5'-Phosphoribosylformylglycinamide:L-glutamine amido-ligase (rxn03084), EC 6.3.5.3
   H2O + ATP + L-Glutamine + N-Formyl-GAR → ADP + Phosphate + L-Glutamate + H+ + 5'-Phosphoribosylformylglycinamidine  (cytosol)

54. 2-(Formamido)-N1-(5-phosphoribosyl)acetamidine cyclo-ligase (rxn02937), EC 6.3.3.1
   ATP + 5'-Phosphoribosylformylglycinamidine ⇌ ADP + Phosphate + H+ + AIR  (cytosol)

55. P1,P4-Bis(5'-nucleosyl)-tetraphosphate nucleotidohydrolase (rxn00918), EC 3.6.1.17
   H2O + GppppG → GTP + GMP  (cytosol)

56. Deoxyadenosine aminohydrolase (rxn01858), EC 3.5.4.4
   H2O + H+ + Deoxyadenosine → NH3 + Deoxyinosine  (cytosol)

57. P1,P4-Bis(5'-nucleosyl)-tetraphosphate nucleotidohydrolase (rxn02020), EC 3.6.1.17
   H2O + XppppX → XMP + XTP  (cytosol)

58. XTP pyrophosphohydrolase (rxn01962), EC 3.6.1.19
   H2O + XTP → PPi + XMP  (cytosol)

59. 2'-Deoxyinosine-5'-triphosphate pyrophosphohydrolase (rxn02518), EC 3.6.1.19
   H2O + dITP → PPi + dIMP  (cytosol)

60. 1-(5'-Phosphoribosyl)-5-amino-4-imidazolecarboxamide:pyrophosphate (rxn03039), EC 2.4.2.7
   PRPP + 5-Amino-4-imidazolecarboxyamide → PPi + AICAR  (cytosol)

61. 1-(5-Phosphoribosyl)-5-amino-4-carboxyimidazole:L-aspartate ligase (rxn03147), EC 6.3.2.6
   ATP + L-Aspartate + 5'-Phosphoribosyl-4-carboxy-5-aminoimidazole → ADP + Phosphate + 2 H+ + SAICAR  (cytosol)

62. 5-carboxyamino-1-(5-phospho-D-ribosyl)imidazole carboxymutase (rxn05115), EC 5.4.99.18
   5'-Phosphoribosyl-4-carboxy-5-aminoimidazole → H+ + 5-phosphoribosyl-5-carboxyaminoimidazole  (cytosol)

63. Ribonucleotide reductase: GDP (rxn05233), EC 1.17.4.1
   GDP + trdrd → H2O + dGDP + trdox  (cytosol)

64. dATP:pyruvate O2-phosphotransferase (rxn01354), EC 2.7.1.40
   Phosphoenolpyruvate + dGDP → Pyruvate + dGTP  (cytosol)

65. 2'-Deoxyguanosine 5'-triphosphate pyrophosphohydrolase (rxn01351), EC 3.6.1.19
   H2O + dGTP → PPi + dGMP  (cytosol)

66. 2'-Deoxyguanosine 5'-monophosphate phosphohydrolase (rxn01445), EC 3.1.3.5, 3.1.3.5
   H2O + dGMP → Phosphate + H+ + Deoxyguanosine  (cytosol)

67. dGTP triphosphohydrolase (rxn01352), EC 3.1.5.1
   H+ + Deoxyguanosine + Triphosphate → H2O + dGTP  (cytosol)

68. ATP:(d)GMP phosphotransferase (rxn01509), EC 2.7.4.12, 2.7.4.8
   ATP + dGMP ⇌ ADP + dGDP  (cytosol)

69. Ribonucleotide reductase: GTP (rxn05234), EC 1.17.4.2
   GTP + trdrd → H2O + dGTP + trdox  (cytosol)

70. (-)-Ureidoglycolate urea-lyase (rxn00562), EC 4.3.2.3
   Ureidoglycolate → Glyoxalate + Urea  (cytosol)

71. (S)-Ureidoglycolate:NAD+ oxidoreductase (rxn02102), EC 1.1.1.154
   NADH + H+ + Oxalurate → NAD + Ureidoglycolate  (cytosol)

72. (S)-Ureidoglycolate:NADP+ oxidoreductase (rxn02103), EC 1.1.1.154
   NADP + Ureidoglycolate ⇌ NADPH + H+ + Oxalurate  (cytosol)